# Cardiolipin Biosynthesis CL(a-13:0/i-13:0/15:0/24:0) (PW587697)

Organism: Bos taurus
Category: Metabolic
Propagated by homology from PW385917

## Summary
Cardiolipin (CL) is an important component of the inner mitochondrial membrane where it constitutes about 20% of the total lipid composition. It is essential for the optimal function of numerous enzymes that are involved in mitochondrial energy metabolism (Wikipedia). Cardiolipin biosynthesis occurs mainly in the mitochondria, but there also exists an alternative synthesis route for CDP-diacylglycerol that takes place in the endoplasmic reticulum. This second route may supplement this pathway. All membrane-localized enzymes are coloured dark green in the image. First, dihydroxyacetone phosphate (or glycerone phosphate) from glycolysis is used by the cytosolic enzyme glycerol-3-phosphate dehydrogenase [NAD(+)] to synthesize sn-glycerol 3-phosphate. Second, the mitochondrial outer membrane enzyme glycerol-3-phosphate acyltransferase esterifies an acyl-group to the sn-1 position of sn-glycerol 3-phosphate to form 1-acyl-sn-glycerol 3-phosphate (lysophosphatidic acid or LPA). Third, the enzyme 1-acyl-sn-glycerol-3-phosphate acyltransferase converts LPA into phosphatidic acid (PA or 1,2-diacyl-sn-glycerol 3-phosphate) by esterifying an acyl-group to the sn-2 position of the glycerol backbone. PA is then transferred to the inner mitochondrial membrane to continue cardiolipin synthesis. Fourth, magnesium-dependent phosphatidate cytidylyltransferase catalyzes the conversion of PA into CDP-diacylglycerol. Fifth, CDP-diacylglycerol--glycerol-3-phosphate 3-phosphatidyltransferase synthesizes phosphatidylglycerophosphate (PGP). Sixth, phosphatidylglycerophosphatase and protein-tyrosine phosphatase dephosphorylates PGP to form phosphatidylglycerol (PG). Last, cardiolipin synthase catalyzes the synthesis of cardiolipin by transferring a phosphatidyl group from a second CDP-diacylglycerol to PG. It requires a divalent metal cation cofactor.

## Proteins
Glycerol-3-phosphate dehydrogenase [NAD(+)], cytoplasmic (GPD1, Q5EA88); Glycerol-3-phosphate dehydrogenase [NAD(+)], cytoplasmic (GPD1, Q2HJE6); Phosphatidate cytidylyltransferase 2 (CDS2, A0JNC1); CDP-diacylglycerol--glycerol-3-phosphate 3-phosphatidyltransferase, mitochondrial (PGS1, Q2KJ28); Glycerol-3-phosphate acyltransferase; 1-Acyl-sn-glycerol-3-phosphate acyltransferase epsilon; Phosphatidylglycerophosphatase and protein-tyrosine phosphatase 1; Cardiolipin synthase

## Genes in the diagram
GPAM, AGPAT4, PTPMT1, CRLS1

## Metabolites
Anteisotridecanoyl-CoA; CDP-DG(15:0/24:0); CDP-DG(a-13:0/i-13:0); Coenzyme A; Cytidine monophosphate; Cytidine triphosphate; Dihydroxyacetone phosphate; Glycerol 3-phosphate; Hydrogen Ion; Isotridecanoyl-CoA; LysoPA(a-13:0/0:0); NAD; NADH; PA(a-13:0/i-13:0); PG(16:0/16:0); PGP(a-13:0/i-13:0); Phosphate; Pyrophosphate; Water

## Reactions among these elements
1. Dihydroxyacetone phosphate + NADH => Glycerol 3-phosphate + NAD; catalyst: Glycerol-3-phosphate dehydrogenase [NAD(+)], cytoplasmic (GPD1)
2. Anteisotridecanoyl-CoA + Glycerol 3-phosphate => Coenzyme A + LysoPA(a-13:0/0:0); catalyst: Glycerol-3-phosphate acyltransferase
3. LysoPA(a-13:0/0:0) + Isotridecanoyl-CoA => PA(a-13:0/i-13:0) + Coenzyme A; catalyst: 1-Acyl-sn-glycerol-3-phosphate acyltransferase epsilon
4. Cytidine triphosphate + PA(a-13:0/i-13:0) => Pyrophosphate + CDP-DG(a-13:0/i-13:0); catalyst: Phosphatidate cytidylyltransferase 2
5. CDP-DG(a-13:0/i-13:0) + Glycerol 3-phosphate => PGP(a-13:0/i-13:0) + Cytidine monophosphate; catalyst: CDP-diacylglycerol--glycerol-3-phosphate 3-phosphatidyltransferase, mitochondrial